B_wexlerae (DriesClose/Validation-PaRMMoSaHN): ceramide and sphingolipid recycling and degradation (yeast)
Organism: an organism or community that the file does not name
57 reactions and 2 genes.

1. 2,5-dioxopentanoate:NADP+ 5-oxidoreductase, EC 1.2.1.3, 1.1.1.70
   H2O + NADP + 2,5-Dioxopentanoate <=> 2 H+ + 2-Oxoglutarate + NADPH  (cytosol)
   Genes: KMAKEL_18435

2. Acetaldehyde:NAD+ oxidoreductase, EC 1.2.1.3, 1.1.1.70
   H2O + NAD + Acetaldehyde => 2 H+ + NADH + Acetate  (cytosol)
   Genes: KMAKEL_18435

3. 3-aminopropanal:NAD+ oxidoreductase, EC 1.2.1.3, 1.1.1.70
   2 H+ + NADH + beta-Alanine <=> H2O + NAD + 3-Aminopropanal  (cytosol)
   Genes: KMAKEL_18435

4. Butanoate:CoA ligase (AMP-forming), EC 6.2.1.2, 6.2.1.3
   ATP + CoA + Butyrate => PPi + H+ + AMP + Butyryl-CoA  (cytosol)
   Genes: KMAKEL_13825

5. Palmitate:CoA ligase (AMP-forming), EC 6.2.1.2, 6.2.1.3
   ATP + CoA + Palmitate => PPi + H+ + AMP + Palmitoyl-CoA  (cytosol)
   Genes: KMAKEL_13825

6. D-Glyceraldehyde:NAD+ oxidoreductase, EC 1.2.1.3, 1.1.1.70
   H2O + NAD + D-Glyceraldehyde => 2 H+ + NADH + Glycerate  (cytosol)
   Genes: KMAKEL_18435

7. 4-Aminobutyraldehyde:NAD+ oxidoreductase, EC 1.2.1.3, 1.1.1.70
   H2O + NADP + 4-Aminobutanal => 2 H+ + NADPH + GABA  (cytosol)
   Genes: KMAKEL_18435

8. 4-aminobutanal:NAD+ 1-oxidoreductase, EC 1.2.1.3, 1.1.1.70
   H2O + NAD + 4-Aminobutanal => 2 H+ + NADH + GABA  (cytosol)
   Genes: KMAKEL_18435

9. Indole-3-acetaldehyde:NAD+ oxidoreductase, EC 1.2.1.3, 1.1.1.70
   H2O + NAD + Indoleacetaldehyde <=> 2 H+ + NADH + Indoleacetate  (cytosol)
   Genes: KMAKEL_18435

10. 2-Propyn-1-al:NAD+ oxidoreductase, EC 1.2.1.3, 1.1.1.70
   H2O + NAD + 2-Propyn-1-al <=> 2 H+ + NADH + Propynoate  (cytosol)
   Genes: KMAKEL_18435

11. D-Glucuronolactone:NAD+ oxidoreductase, EC 1.2.1.3, 1.1.1.70
   2 H2O + NAD + Glucurone => 3 H+ + NADH + D-Glucarate  (cytosol)
   Genes: KMAKEL_18435

12. 4-Trimethylammoniobutanal:NAD+ 1-oxidoreductase, EC 1.2.1.3, 1.1.1.70
   H2O + NAD + 4-Trimethylammoniobutanal <=> 2 H+ + NADH + gamma-butyrobetaine  (cytosol)
   Genes: KMAKEL_18435

13. 3,4-Dihydroxyphenylacetaldehyde:NAD+ oxidoreductase, EC 1.2.1.3, 1.1.1.70
   H2O + NAD + Protocatechuatealdehyde <=> 2 H+ + NADH + Homoprotocatechuate  (cytosol)
   Genes: KMAKEL_18435

14. (S)-Methylmalonate semialdehyde:NAD+ oxidoreductase, EC 1.2.1.3, 1.1.1.70
   H2O + NAD + 3-Oxo-2-methylpropanoate <=> 2 H+ + NADH + Methylmalonate  (cytosol)
   Genes: KMAKEL_18435

15. Imidazole acetaldehyde:NAD+ oxidoreductase, EC 1.2.1.3, 1.1.1.70
   H2O + NAD + Imidazole acetaldehyde <=> 2 H+ + NADH + 4-Imidazoleacetate  (cytosol)
   Genes: KMAKEL_18435

16. 3alpha,7alpha-Dihydroxy-5beta-cholestan-26-al:NAD+ oxidoreductase, EC 1.2.1.3, 1.1.1.70
   H2O + NAD + 3alpha,7alpha-Dihydroxy-5beta-cholestan-26-al <=> 2 H+ + NADH + 3alpha,7alpha-Dihydroxy-5beta-cholestanate  (cytosol)
   Genes: KMAKEL_18435

17. 3,4-Dihydroxymandelaldehyde:NAD+ oxidoreductase, EC 1.2.1.3, 1.1.1.70
   H2O + NAD + 3,4-Dihydroxymandelaldehyde <=> 2 H+ + NADH + Dihydroxymandelic acid  (cytosol)
   Genes: KMAKEL_18435

18. 3-Methoxy-4-hydroxyphenylglycolaldehyde:NAD+ oxidoreductase, EC 1.2.1.3, 1.1.1.70
   H2O + NAD + 3-Methoxy-4-hydroxyphenylglycolaldehyde <=> 2 H+ + NADH + Vanillylmandelic acid  (cytosol)
   Genes: KMAKEL_18435

19. 5-Hydroxyindoleacetaldehyde:NAD+ oxidoreductase, EC 1.2.1.3, 1.1.1.70
   H2O + NAD + 5-Hydroxyindoleacetaldehyde <=> 2 H+ + NADH + 5-Hydroxyindoleacetate  (cytosol)
   Genes: KMAKEL_18435

20. N4-Acetylaminobutanal:NAD+ oxidoreductase, EC 1.2.1.3, 1.1.1.70
   H2O + NAD + N4-Acetylaminobutanal <=> 2 H+ + NADH + 4-Acetamidobutanoate  (cytosol)
   Genes: KMAKEL_18435

21. Chloroacetaldehyde:NAD+ oxidoreductase, EC 1.2.1.3, 1.1.1.70
   H2O + NAD + 2-Chloroethanal <=> 2 H+ + NADH + Chloroacetic acid  (cytosol)
   Genes: KMAKEL_18435

22. Aldehyde:NAD+ oxidoreductase, EC 1.2.1.3, 1.1.1.70
   H2O + NAD + Perillaldehyde <=> 2 H+ + NADH + Perillic acid  (cytosol)
   Genes: KMAKEL_18435

23. FACOAL140(ISO), EC 6.2.1.2, 6.2.1.3
   ATP + CoA + fa1 => PPi + AMP + fa1coa  (cytosol)
   Genes: KMAKEL_13825

24. FACOAL150(anteiso), EC 6.2.1.2, 6.2.1.3
   ATP + CoA + fa4 => PPi + AMP + fa4coa  (cytosol)
   Genes: KMAKEL_13825

25. FACOAL150(ISO), EC 6.2.1.2, 6.2.1.3
   ATP + CoA + fa3 => PPi + AMP + fa3coa  (cytosol)
   Genes: KMAKEL_13825

26. FACOAL160(ISO), EC 6.2.1.2, 6.2.1.3
   ATP + CoA + fa6 => PPi + AMP + fa6coa  (cytosol)
   Genes: KMAKEL_13825

27. FACOAL170(anteiso), EC 6.2.1.2, 6.2.1.3
   ATP + CoA + fa12 => PPi + AMP + fa12coa  (cytosol)
   Genes: KMAKEL_13825

28. FACOAL170(ISO), EC 6.2.1.2, 6.2.1.3
   ATP + CoA + fa11 => PPi + AMP + fa11coa  (cytosol)
   Genes: KMAKEL_13825

29. acyl-coenzyme A ligase, EC 6.2.1.2, 6.2.1.3
   ATP + CoA + Myristic acid => PPi + H+ + AMP + Myristoyl-CoA  (cytosol)
   Genes: KMAKEL_13825

30. fatty-acid-CoA ligase (decanoate transport via vectoral Co-A coupling), EC 6.2.1.2, 6.2.1.3
   ATP [cytosol] + CoA [cytosol] + H+ [extracellular space] + Decanoate [extracellular space] => PPi [cytosol] + 2 H+ [cytosol] + AMP [cytosol] + Decanoyl-CoA [cytosol]
   Genes: KMAKEL_13825

31. fatty-acid-CoA ligase (dodecanoate transport via vectoral Co-A coupling), EC 6.2.1.2, 6.2.1.3
   ATP [cytosol] + CoA [cytosol] + H+ [extracellular space] + ddca [extracellular space] => PPi [cytosol] + 2 H+ [cytosol] + AMP [cytosol] + Lauroyl-CoA [cytosol]
   Genes: KMAKEL_13825

32. fatty-acid-CoA ligase (tetradecanoate transport via vectoral Co-A coupling), EC 6.2.1.2, 6.2.1.3
   ATP [cytosol] + CoA [cytosol] + H+ [extracellular space] + Myristic acid [extracellular space] => PPi [cytosol] + 2 H+ [cytosol] + AMP [cytosol] + Myristoyl-CoA [cytosol]
   Genes: KMAKEL_13825

33. fatty-acid-CoA ligase (tetradecenoate transport via vectoral Co-A coupling), EC 6.2.1.2, 6.2.1.3
   ATP [cytosol] + CoA [cytosol] + H+ [extracellular space] + tetradecenoate [extracellular space] => PPi [cytosol] + H+ [cytosol] + AMP [cytosol] + Tetradecenoyl-CoA [cytosol]
   Genes: KMAKEL_13825

34. fatty-acid-CoA ligase (hexadecanoate transport via vectoral Co-A coupling), EC 6.2.1.2, 6.2.1.3
   ATP [cytosol] + CoA [cytosol] + H+ [extracellular space] + Palmitate [extracellular space] => PPi [cytosol] + 2 H+ [cytosol] + AMP [cytosol] + Palmitoyl-CoA [cytosol]
   Genes: KMAKEL_13825

35. fatty-acid-CoA ligase (hexadecenoate transport via vectoral Co-A coupling), EC 6.2.1.2, 6.2.1.3
   ATP [cytosol] + CoA [cytosol] + H+ [extracellular space] + hexadecenoate [extracellular space] => PPi [cytosol] + H+ [cytosol] + AMP [cytosol] + Hexadecenoyl-CoA [cytosol]
   Genes: KMAKEL_13825

36. fatty-acid-CoA ligase (octadecanoate transport via vectoral Co-A coupling), EC 6.2.1.2, 6.2.1.3
   ATP [cytosol] + CoA [cytosol] + H+ [extracellular space] + ocdca [extracellular space] => PPi [cytosol] + 2 H+ [cytosol] + AMP [cytosol] + strcoa [cytosol]
   Genes: KMAKEL_13825

37. fatty-acid-CoA ligase (octadecenoate transport via vectoral Co-A coupling), EC 6.2.1.2, 6.2.1.3
   ATP [cytosol] + CoA [cytosol] + H+ [extracellular space] + octadecenoate [extracellular space] => PPi [cytosol] + H+ [cytosol] + AMP [cytosol] + Octadecenoyl-CoA [cytosol]
   Genes: KMAKEL_13825

38. fatty-acid-CoA ligase (hexanoate transport via vectoral Co-A coupling), EC 6.2.1.2, 6.2.1.3
   ATP [cytosol] + CoA [cytosol] + H+ [extracellular space] + Hexanoate [extracellular space] => PPi [cytosol] + 2 H+ [cytosol] + AMP [cytosol] + Hexanoyl-CoA [cytosol]
   Genes: KMAKEL_13825

39. fatty-acid-CoA ligase (octanoate transport via vectoral Co-A coupling), EC 6.2.1.2, 6.2.1.3
   ATP [cytosol] + CoA [cytosol] + H+ [extracellular space] + octanoate [extracellular space] => PPi [cytosol] + 2 H+ [cytosol] + AMP [cytosol] + Octanoyl-CoA [cytosol]
   Genes: KMAKEL_13825

40. fatty-acid--CoA ligase (octadecynoate), EC 6.2.1.2, 6.2.1.3
   ATP + CoA + octadecynoate => PPi + AMP + Octadecynoyl-CoA  (cytosol)
   Genes: KMAKEL_13825

41. acyl-coenzyme A ligase, EC 6.2.1.2, 6.2.1.3
   ATP + CoA + ocdca => PPi + H+ + AMP + strcoa  (cytosol)
   Genes: KMAKEL_13825

42. acyl-coenzyme A ligase, EC 6.2.1.2, 6.2.1.3
   ATP + CoA + ddca => PPi + H+ + AMP + Lauroyl-CoA  (cytosol)
   Genes: KMAKEL_13825

43. fatty-acid--CoA ligase (decanoate), peroxisomal, EC 6.2.1.2, 6.2.1.3
   ATP + CoA + Decanoate => PPi + H+ + AMP + Decanoyl-CoA  (cytosol)
   Genes: KMAKEL_13825

44. 1-octanal dehydrogenase (NAD+), EC 1.2.1.3, 1.1.1.70
   H2O + NAD + octanal <=> 2 H+ + NADH + octanoate  (cytosol)
   Genes: KMAKEL_18435

45. octanoyl-CoA ligase, EC 6.2.1.2, 6.2.1.3
   ATP + CoA + octanoate => PPi + H+ + AMP + Octanoyl-CoA  (cytosol)
   Genes: KMAKEL_13825

46. fatty aldehyde dehydrogenase, EC 1.2.1.3, 1.1.1.70
   H2O + NAD + 1-Octanal <=> 2 H+ + NADH + octanoate  (cytosol)
   Genes: KMAKEL_18435

47. fatty-acid--CoA ligase (Iso-C16:1), EC 6.2.1.2, 6.2.1.3
   ATP + CoA + Fatty acid (Iso-C16:1) <=> PPi + H+ + AMP + Iso-C16:1 CoA  (cytosol)
   Genes: KMAKEL_13825

48. fatty-acid--CoA ligase (anteiso-C17:1), EC 6.2.1.2, 6.2.1.3
   ATP + CoA + Fatty acid (Anteiso-C17:1) <=> PPi + H+ + AMP + Anteiso-C17:1 CoA  (cytosol)
   Genes: KMAKEL_13825

49. fatty-acid--CoA ligase (Iso-C17:1), EC 6.2.1.2, 6.2.1.3
   ATP + CoA + Fatty acid (Iso-C17:1) <=> PPi + H+ + AMP + Iso-C17:1 CoA  (cytosol)
   Genes: KMAKEL_13825

50. fatty-acid--CoA ligase (Iso-C14:0), EC 6.2.1.2, 6.2.1.3
   ATP + CoA + fa1 => PPi + AMP + Iso-C14:0 CoA  (cytosol)
   Genes: KMAKEL_13825

51. fatty-acid--CoA ligase (anteiso-C15:0), EC 6.2.1.2, 6.2.1.3
   ATP + CoA + fa4 => PPi + AMP + Anteiso-C15:0 CoA  (cytosol)
   Genes: KMAKEL_13825

52. fatty-acid--CoA ligase (Iso-C15:0), EC 6.2.1.2, 6.2.1.3
   ATP + CoA + fa3 => PPi + AMP + Iso-C15:0 CoA  (cytosol)
   Genes: KMAKEL_13825

53. fatty-acid--CoA ligase (Iso-C16:0), EC 6.2.1.2, 6.2.1.3
   ATP + CoA + fa6 => PPi + AMP + Iso-C16:0 CoA  (cytosol)
   Genes: KMAKEL_13825

54. fatty-acid--CoA ligase (Iso-C17:0), EC 6.2.1.2, 6.2.1.3
   ATP + CoA + fa11 => PPi + AMP + Iso-C17:0 CoA  (cytosol)
   Genes: KMAKEL_13825

55. acyl coa transferase (c18:1(c9)), EC 6.2.1.2, 6.2.1.3
   ATP + CoA + Oleate => PPi + H+ + AMP + cis-octadec-9-enoyl-coa  (cytosol)
   Genes: KMAKEL_13825

56. aldehyde dehydrogenase, putative / antiquitin, putative, EC 1.2.1.3, 1.1.1.70
   H2O + NADP + Acetaldehyde => 2 H+ + NADPH + Acetate  (cytosol)
   Genes: KMAKEL_18435

57. 3-Butyn-1-al:NAD+ oxidoreductase, EC 1.2.1.3, 1.1.1.70
   H2O + NAD + 3-Butyn-1-al <=> 2 H+ + NADH + 3-Butynoate  (cytosol)
   Genes: KMAKEL_18435

Genes: KMAKEL_18435, KMAKEL_13825